Reactions with no subsystem in Gordonibacter sp. An232A (part 1 of 2)
Subsystem of 1965593.0 (lanl/friendlyNets), a genome-scale metabolic model of Gordonibacter sp. An232A. It holds 235 reactions and 208 genes.

reaction | equation | compartment | EC | gene rule | PMID
FACOAL160(ISO) | fa6 + ATP + CoA => AMP + fa6coa + PPi | cytosol | 6.2.1.3 | WP_158539756.1 or WP_114601031.1 | -
DNA replication | => DNA replication | cytosol | - | WP_114601062.1 or (WP_114600510.1 and WP_114602566.1 and (WP_015539651.1 or WP_015539410.1 or WP_114602400.1) and WP_114600626.1 and WP_114601564.1 and WP_199519367.1 and WP_114601876.1 and WP_114601257.1 and WP_114602561.1 and WP_114601565.1 and WP_114602565.1 and WP_114601521.1 and WP_114600505.1 and WP_114601650.1) | -
biomass | 0.00719528 Siroheme + 0.0251172 Phosphatidylglycerol dioctadecanoyl + 0.00719528 Sulfate + 0.00309563 Stearoyllipoteichoic acid (n=24), linked, glucose substituted + 0.0251172 phosphatidylethanolamine dioctadecanoyl + 0.0251172 Stearoylcardiolipin (B. subtilis) + 0.00719528 Spermidine + 0.00309563 Stearoyllipoteichoic acid (n=24), linked, N-acetyl-D-glucosamine + 0.00309563 tcam + 0.00719528 Ca2+ + 0.00719528 Zn2+ + 0.0116907 dGTP + 0.00719528 S-Adenosyl-L-methionine + 0.409331 Glycine + 0.176189 L-Phenylalanine + RNA transcription + Protein biosynthesis + 0.161028 L-Proline + 0.00719528 Calomide + 0.00719528 Mn2+ + 0.00719528 Tetrahydrofolate + 0.00719528 FAD + 0.0544956 L-Tryptophan + 0.0151845 TTP + 0.0424026 GTP + 0.00309563 glycerol teichoic acid (n=45), linked, unsubstituted + 0.11104 L-Tyrosine + 0.186842 L-Threonine + 0.00309563 Stearoyllipoteichoic acid (n=24), linked, unsubstituted + 0.267561 L-Alanine + 0.0261242 CTP + 0.261005 L-Glutamine + 41.2914 ATP + 0.00719528 NADP + 0.056954 L-Cysteine + 0.00719528 Fe2+ + 0.00719528 BIOT + 0.193398 L-Arginine + 0.00719528 Heme + 0.00719528 Putrescine + 0.34746 L-Leucine + 0.00719528 UDP-N-acetylglucosamine + 0.00719528 CoA + 0.00719528 ACP + 0.148326 L-Aspartate + 0.00719528 TPP + 0.00309563 glycerol teichoic acid (n=45), linked, D-ala substituted + 0.00719528 Mg + 0.00309563 Bactoprenyl diphosphate + 0.00719528 NAD + DNA replication + 0.261005 L-Glutamate + 0.00309563 Peptidoglycan polymer (n subunits) + 0.0151845 dATP + 0.00719528 FMN + 0.00719528 K+ + 0.216753 L-Serine + 0.00719528 GSH + 0.00719528 Menaquinone 8 + 0.307716 L-Valine + 0.148326 L-Asparagine + 41.257 H+ + 0.00309563 Stearoyllipoteichoic acid (n=24), linked, D-alanine substituted + 0.0819482 L-Histidine + 0.113498 L-Methionine + 0.00719528 Cl- + 0.0116907 dCTP + 0.00719528 Riboflavin + 0.270429 L-Isoleucine + 0.0282247 UTP + 0.00719528 5-Methyltetrahydrofolate + 0.00719528 fe3 + 0.323695 L-Lysine + 0.00719528 10-Formyltetrahydrofolate + 0.00309563 glycerol teichoic acid (n=45), linked, glucose substituted + 0.00719528 Ubiquinone-8 + 0.00719528 Co2+ + 0.00719528 Cu2+ + 0.00719528 Pyridoxal phosphate + 0.00719528 2-Demethylmenaquinone 8 => 0.00719528 Dimethylbenzimidazole + Biomass + 0.00719528 Cobinamide + 41.2498 Phosphate + 0.00719528 apo-ACP + 41.257 ADP + 0.0123825 Peptidoglycan polymer (n-1 subunits) + 45.354 H2O + 0.184897 PPi | cytosol | - | - | -
Teichoic acid (glucose substituted) export | Prenol-45n teichoic acid-glucose substituted + Peptidoglycan polymer (n-1 subunits) <=> glycerol teichoic acid (n=45), linked, glucose substituted + H+ + Undecaprenylphosphate | cytosol | 3.6.3.40 | WP_114602547.1 | -
Teichoic acid (unsubstituted) export | Prenol-45n teichoic acid + Peptidoglycan polymer (n-1 subunits) <=> glycerol teichoic acid (n=45), linked, unsubstituted + H+ + Undecaprenylphosphate | cytosol | 3.6.3.40 | WP_114602547.1 | -
Teichoic acid (D-alanine substituted) export | Prenol-45n teichoic acid-alanine substituted + Peptidoglycan polymer (n-1 subunits) <=> glycerol teichoic acid (n=45), linked, D-ala substituted + H+ + Undecaprenylphosphate | cytosol | 3.6.3.40 | WP_114602547.1 | -
Peptidoglycan subunit synthesis | Undecaprenyl-diphospho-N-acetylmuramoyl--N-acetylglucosamine-L-ala-D-glu-meso-2-6-diaminopimeloyl-D-ala-D-ala + Peptidoglycan polymer (n-1 subunits) <=> Bactoprenyl diphosphate + Peptidoglycan polymer (n subunits) | cytosol | - | WP_114601706.1 or WP_199519280.1 or WP_241963588.1 | -
aminopeptidase | gly-asp-L + H2O <=> Glycine + L-Aspartate | cytosol | 3.4.13.18 | WP_114600400.1 or WP_080142535.1 or WP_241963652.1 or WP_114600032.1 | -
Gly-Phe aminopeptidase | Gly-Phe + H2O <=> L-Phenylalanine + Glycine | cytosol | 3.4.11.2 | WP_114600400.1 or WP_080142535.1 or WP_241963652.1 or WP_114600032.1 | -
aminopeptidase | L-alanylglycine + H2O <=> L-Alanine + Glycine | cytosol | 3.4.13.18 | WP_114600400.1 or WP_080142535.1 or WP_241963652.1 or WP_114600032.1 | -
Gly-Try aminopeptidase | Gly-Tyr + H2O <=> L-Tyrosine + Glycine | cytosol | 3.4.11.2 | WP_114600400.1 or WP_080142535.1 or WP_241963652.1 or WP_114600032.1 | -
aminopeptidase | Gly-Gln + H2O <=> Glycine + L-Glutamine | cytosol | 3.4.13.18 | WP_114600400.1 or WP_080142535.1 or WP_241963652.1 or WP_114600032.1 | -
Gly-Cys aminopeptidase | Gly-Cys + H2O <=> Glycine + L-Cysteine | cytosol | 3.4.11.2 | WP_114600400.1 or WP_080142535.1 or WP_241963652.1 or WP_114600032.1 | -
methionyl aminopeptidase | gly-glu-L + H2O <=> L-Glutamate + Glycine | cytosol | - | WP_114600400.1 or WP_080142535.1 or WP_241963652.1 or WP_114600032.1 | -
10-Formyltetrahydrofolate:L-glutamate ligase (ADP-forming) | 10-Formyltetrahydrofolate + ATP + L-Glutamate => 10-Formyl-THF-L-glutamate + ADP + Phosphate + H+ | cytosol | 6.3.2.12, 6.3.2.17 | WP_114601601.1 and WP_114601601.1 | -
methionyl aminopeptidase | ala-L-glu-L + H2O <=> L-Glutamate + L-Alanine | cytosol | - | WP_114600400.1 or WP_080142535.1 or WP_241963652.1 or WP_114600032.1 | -
methionyl aminopeptidase | ala-L-Thr-L + H2O <=> L-Threonine + L-Alanine | cytosol | - | WP_114600400.1 or WP_080142535.1 or WP_241963652.1 or WP_114600032.1 | -
aminopeptidase | Ala-Gln + H2O <=> L-Alanine + L-Glutamine | cytosol | 3.4.13.18 | WP_114600400.1 or WP_080142535.1 or WP_241963652.1 or WP_114600032.1 | -
aminopeptidase | ala-L-asp-L + H2O <=> L-Alanine + L-Aspartate | cytosol | 3.4.13.18 | WP_114600400.1 or WP_080142535.1 or WP_241963652.1 or WP_114600032.1 | -
aminopeptidase | Ala-His + H2O <=> L-Alanine + L-Histidine | cytosol | 3.4.13.18 | WP_114600400.1 or WP_080142535.1 or WP_241963652.1 or WP_114600032.1 | -
methionyl aminopeptidase | met-L-ala-L + H2O + H+ <=> L-Alanine + L-Methionine | cytosol | - | WP_114600400.1 or WP_080142535.1 or WP_241963652.1 or WP_114600032.1 | -
aminopeptidase | Gly-Met + H2O <=> Glycine + L-Methionine | cytosol | 3.4.13.18 | WP_114600400.1 or WP_080142535.1 or WP_241963652.1 or WP_114600032.1 | -
Gly-Leu aminopeptidase | Gly-Leu + H2O <=> Glycine + L-Leucine | cytosol | 3.4.11.2 | WP_114600400.1 or WP_080142535.1 or WP_241963652.1 or WP_114600032.1 | -
methionyl aminopeptidase | gly-asn-L + H2O <=> Glycine + L-Asparagine | cytosol | - | WP_114600400.1 or WP_080142535.1 or WP_241963652.1 or WP_114600032.1 | -
O-Succinylbenzoyl-CoA 1,4-dihydroxy-2-naphthoate-lyase | Succinylbenzoyl-CoA => CoA + 1-4-Dihydroxy-2-naphthoate | cytosol | 4.1.3.36 | WP_114599810.1 | -
Lysophospholipase L1 (2-acylglycerophosphoethanolamine, n-C16:1) (periplasm) | 1-Acyl-sn-glycero-3-phosphoethanolamine hexadec-9-enoyl + H2O <=> Glycerophosphoethanolamine + hexadecenoate + H+ | cytosol | 3.1.1.5 | WP_114600646.1 or WP_114600617.1 | -
Lysophospholipase L2 (2-acylglycerophosphoethanolamine, n-C12:0) | 2-Acyl-sn-glycero-3-phosphoethanolamine dodecanoyl + H2O <=> H+ + Glycerophosphoethanolamine + ddca | cytosol | 3.1.1.5 | WP_114600646.1 or WP_114600617.1 | -
Lysophospholipase L1 (2-acylglycerophosphoethanolamine, n-C18:1) (periplasm) | L-2-Lysophosphatidylethanolamine + H2O <=> H+ + Glycerophosphoethanolamine + octadecenoate | cytosol | 3.1.1.5 | WP_114600646.1 or WP_114600617.1 | -
Lysophospholipase L2 (2-acylglycerophosphoethanolamine, n-C16:0) | 2-Acyl-sn-glycero-3-phosphoethanolamine (n-C16:0) + H2O <=> Palmitate + H+ + Glycerophosphoethanolamine | cytosol | 3.1.1.5 | WP_114600646.1 or WP_114600617.1 | -
Lysophospholipase L1 (2-acylglycerophosphotidate, n-C16:0) (periplasm) | 1-hexadecanoyl-sn-glycerol 3-phosphate + H2O <=> 2 H+ + Glycerol-3-phosphate + Palmitate | cytosol | 3.1.1.5 | WP_114600646.1 or WP_114600617.1 | -
isopentadecanoyl-CDPdiacylglycerol:sn-glycerol-3-phosphate 3-phosphatidyltransferase | Glycerol-3-phosphate + CDP-1,2-diisopentadecanoylglycerol <=> Diisopentadecanoylphosphatidylglycerophosphate + CMP | cytosol | 2.7.8.5 | WP_114601264.1 | -
Lysophospholipase L2 (2-acylglycerophosphotidate, n-C12:0) | 2-dodecanoyl-sn-glycerol 3-phosphate + H2O <=> ddca + 2 H+ + Glycerol-3-phosphate | cytosol | 3.1.1.5 | WP_114600646.1 or WP_114600617.1 | -
Lysophospholipase L1 (2-acylglycerophosphotidate, n-C12:0) (periplasm) | 1-dodecanoyl-sn-glycerol 3-phosphate + H2O <=> H+ + Glycerol-3-phosphate + ddca | cytosol | 3.1.1.5 | WP_114600646.1 or WP_114600617.1 | -
Lysophospholipase L2 (2-acylglycerophosphotidate, n-C18:1) | 2-octadec-11-enoyl-sn-glycerol 3-phosphate + H2O <=> octadecenoate + 2 H+ + Glycerol-3-phosphate | cytosol | 3.1.1.5 | WP_114600646.1 or WP_114600617.1 | -
Lysophospholipase L1 (2-acylglycerophosphotidate, n-C18:1) (periplasm) | 1-octadec-11-enoyl-sn-glycerol 3-phosphate + H2O <=> 2 H+ + Glycerol-3-phosphate + octadecenoate | cytosol | 3.1.1.5 | WP_114600646.1 or WP_114600617.1 | -
anteisopentadecanoyl-CDPdiacylglycerol:sn-glycerol-3-phosphate 3-phosphatidyltransferase | CDP-1,2-dianteisopentadecanoylglycerol + Glycerol-3-phosphate <=> Dianteisopentadecanoylphosphatidylglycerophosphate + CMP | cytosol | 2.7.8.5 | WP_114601264.1 | -
Phosphatidylglycerol synthase (n-C16:0) | CDP-1,2-dihexadecanoylglycerol + Glycerol-3-phosphate <=> Phosphatidylglycerophosphate dihexadecanoyl + CMP | cytosol | 2.7.8.5 | WP_114601264.1 | -
Phosphatidylglycerol synthase (n-C18:1) | CDP-1,2-dioctadec-11-enoylglycerol + Glycerol-3-phosphate <=> Phosphatidylglycerophosphate dioctadec-11-enoyl + CMP | cytosol | 2.7.8.5 | WP_114601264.1 | -
Lysophospholipase L2 (2-acylglycerophosphotidate, n-C18:0) | 2-octadecanoyl-sn-glycerol 3-phosphate + H2O <=> ocdca + 2 H+ + Glycerol-3-phosphate | cytosol | 3.1.1.5 | WP_114600646.1 or WP_114600617.1 | -
Lysophospholipase L1 (2-acylglycerophosphotidate, n-C18:0) (periplasm) | 1-octadecanoyl-sn-glycerol 3-phosphate + H2O <=> H+ + Glycerol-3-phosphate + ocdca | cytosol | 3.1.1.5 | WP_114600646.1 or WP_114600617.1 | -
isohexadecanoyl-CDPdiacylglycerol:sn-glycerol-3-phosphate 3-phosphatidyltransferase | Glycerol-3-phosphate + CDP-1,2-diisohexadecanoylglycerol <=> Diisohexadecanoylphosphatidylglycerophosphate + CMP | cytosol | 2.7.8.5 | WP_114601264.1 | -
Lysophospholipase L2 (2-acylglycerophosphotidate, n-C16:1) | 2-hexadec-9-enoyl-sn-glycerol 3-phosphate + H2O <=> 2 H+ + Glycerol-3-phosphate + hexadecenoate | cytosol | 3.1.1.5 | WP_114600646.1 or WP_114600617.1 | -
glycerol-3-phosphate acyltransferase (C12:0) | Glycerol-3-phosphate + Dodecanoyl-ACP => ACP + 1-dodecanoyl-sn-glycerol 3-phosphate | cytosol | 2.3.1.15 | WP_114601602.1 or WP_114602169.1 | -
acyl-[acyl-carrier-protein] synthetase  (n-C16:1) | ATP + ACP + hexadecenoate => Hexadecenoyl-ACP + PPi + AMP + 2 H+ | cytosol | 6.2.1.20 | WP_114601602.1 or WP_114602169.1 | -
laurate-[acyl-carrier-protein] ligase | ATP + ddca + ACP => PPi + AMP + H+ + Dodecanoyl-ACP | cytosol | 6.2.1.20 | WP_114601602.1 or WP_114602169.1 | -
acyl-[acyl-carrier-protein] synthetase  (n-C14:1) | ATP + ACP + tetradecenoate => PPi + AMP + 2 H+ + Tetradecenoyl-ACP | cytosol | 6.2.1.20 | WP_114601602.1 or WP_114602169.1 | -
glycerol-3-phosphate acyltransferase (C14:1) | Tetradecenoyl-ACP + 2 H+ + Glycerol-3-phosphate => ACP + 1-tetradec-7-enoyl-sn-glycerol 3-phosphate | cytosol | 2.3.1.15 | WP_114601602.1 or WP_114602169.1 | -
Lysophospholipase L1 (2-acylglycerophosphotidate, n-C14:1) (periplasm) | 1-tetradec-7-enoyl-sn-glycerol 3-phosphate + H2O => tetradecenoate + 2 H+ + Glycerol-3-phosphate | cytosol | 3.1.1.5 | WP_114600646.1 or WP_114600617.1 | -
Phosphatidylglycerol synthase (n-C18:0) | Glycerol-3-phosphate + CDP-1,2-dioctadecanoylglycerol <=> Phosphatidylglycerophosphate dioctadecanoyl + CMP | cytosol | 2.7.8.5 | WP_114601264.1 | -
phosphatidylglycerol phosphate phosphatase (n-C18:0) | H2O + Phosphatidylglycerophosphate dioctadecanoyl => Phosphate + H+ + Phosphatidylglycerol dioctadecanoyl | cytosol | 3.1.3.27 | - | -
stearoyl-cardiolipin synthase | 2 Phosphatidylglycerol dioctadecanoyl => Glycerol + Stearoylcardiolipin (B. subtilis) | cytosol | - | - | -
Lysophospholipase L2 (2-acylglycerophosphotidate, n-C16:0) | 2-hexadecanoyl-sn-glycerol 3-phosphate + H2O <=> 2 H+ + Glycerol-3-phosphate + Palmitate | cytosol | 3.1.1.5 | WP_114600646.1 or WP_114600617.1 | -
Phosphatidylglycerol synthase (n-C14:1) | Glycerol-3-phosphate + CDP-1,2-ditetradec-7-enoylglycerol <=> Phosphatidylglycerophosphate ditetradec-7-enoyl + CMP | cytosol | 2.7.8.5 | WP_114601264.1 | -
Lysophospholipase L2 (2-acylglycerophosphotidate, n-C14:0) | 2-tetradecanoyl-sn-glycerol 3-phosphate + H2O <=> 2 H+ + Glycerol-3-phosphate + Myristic acid | cytosol | 3.1.1.5 | WP_114600646.1 or WP_114600617.1 | -
anteisoheptadecanoyl-CDPdiacylglycerol:sn-glycerol-3-phosphate 3-phosphatidyltransferase | Glycerol-3-phosphate + CDP-1,2-dianteisoheptadecanoylglycerol <=> Dianteisoheptadecanoylphosphatidylglycerophosphate + CMP | cytosol | 2.7.8.5 | WP_114601264.1 | -
Phosphatidylglycerol synthase (n-C14:0) | CDP-1,2-ditetradecanoylglycerol + Glycerol-3-phosphate <=> Phosphatidylglycerophosphate ditetradecanoyl + CMP | cytosol | 2.7.8.5 | WP_114601264.1 | -
isoheptadecanoyl-CDPdiacylglycerol:sn-glycerol-3-phosphate 3-phosphatidyltransferase | CDP-1,2-diisoheptadecanoylglycerol + Glycerol-3-phosphate <=> Diisoheptadecanoylphosphatidylglycerophosphate + CMP | cytosol | 2.7.8.5 | WP_114601264.1 | -
glycerol-3-phosphate acyltransferase (C16:0) | Palmitoyl-ACP + 2 H+ + Glycerol-3-phosphate => ACP + 1-hexadecanoyl-sn-glycerol 3-phosphate | cytosol | 2.3.1.15 | WP_114601602.1 or WP_114602169.1 | -
Lysophospholipase L1 (2-acylglycerophosphotidate, n-C16:1) (periplasm) | 1-hexadec-9-enoyl-sn-glycerol 3-phosphate + H2O <=> 2 H+ + Glycerol-3-phosphate + hexadecenoate | cytosol | 3.1.1.5 | WP_114600646.1 or WP_114600617.1 | -
isotetradecanoyl-CDPdiacylglycerol:sn-glycerol-3-phosphate 3-phosphatidyltransferase | Glycerol-3-phosphate + CDP-1,2-diisotetradecanoylglycerol <=> Diisotetradecanoylphosphatidylglycerophosphate + CMP | cytosol | 2.7.8.5 | WP_114601264.1 | -
Lysophospholipase L1 (2-acylglycerophosphotidate, n-C14:0) (periplasm) | H2O + 1-tetradecanoyl-sn-glycerol 3-phosphate <=> H+ + Glycerol-3-phosphate + Myristic acid | cytosol | 3.1.1.5 | WP_114600646.1 or WP_114600617.1 | -
Phosphatidylglycerol synthase (n-C12:0) | Glycerol-3-phosphate + CDP-1,2-didodecanoylglycerol <=> Phosphatidylglycerophosphate didodecanoyl + CMP | cytosol | 2.7.8.5 | WP_114601264.1 | -
Phosphatidylglycerol synthase (n-C16:1) | Glycerol-3-phosphate + CDP-1,2-dihexadec-9-enoylglycerol <=> Phosphatidylglycerophosphate dihexadec-9-enoyl + CMP | cytosol | 2.7.8.5 | WP_114601264.1 | -
Lysophospholipase L2 (2-acylglycerophosphoethanolamine, n-C14:0) | 2-Acyl-sn-glycero-3-phosphoethanolamine tetradecanoyl + H2O <=> Myristic acid + H+ + Glycerophosphoethanolamine | cytosol | 3.1.1.5 | WP_114600646.1 or WP_114600617.1 | -
Lysophospholipase L2 (2-acylglycerophosphoethanolamine, n-C18:1) | 2-Acyl-sn-glycero-3-phosphoethanolamine octadec-11-enoyl + H2O <=> H+ + Glycerophosphoethanolamine + octadecenoate | cytosol | 3.1.1.5 | WP_114600646.1 or WP_114600617.1 | -
Lysophospholipase L2 (2-acylglycerophosphoethanolamine, n-C18:0) | 2-Acyl-sn-glycero-3-phosphoethanolamine (n-C18:0) + H2O <=> H+ + Glycerophosphoethanolamine + ocdca | cytosol | 3.1.1.5 | WP_114600646.1 or WP_114600617.1 | -
Lysophospholipase L1 (2-acylglycerophosphoethanolamine, n-C14:0) (periplasm) | 1-Acyl-sn-glycero-3-phosphoethanolamine tetradecanoyl + H2O <=> H+ + Glycerophosphoethanolamine + Myristic acid | cytosol | 3.1.1.5 | WP_114600646.1 or WP_114600617.1 | -
Lysophospholipase L1 (2-acylglycerophosphoethanolamine, n-C12:0) (periplasm) | 1-Acyl-sn-glycero-3-phosphoethanolamine dodecanoyl + H2O <=> H+ + Glycerophosphoethanolamine + ddca | cytosol | 3.1.1.5 | WP_114600646.1 or WP_114600617.1 | -
Lysophospholipase L1 (2-acylglycerophosphoethanolamine, n-C16:0) (periplasm) | 1-Acyl-sn-glycero-3-phosphoethanolamine hexadecanoyl + H2O <=> H+ + Palmitate + Glycerophosphoethanolamine | cytosol | 3.1.1.5 | WP_114600646.1 or WP_114600617.1 | -
Lysophospholipase L1 (2-acylglycerophosphoglycerol, n-C16:0) (periplasm) | 1-Acyl-sn-glycero-3-phosphoglycerol hexadecanoyl + H2O <=> H+ + Palmitate + Glycerophosphoglycerol | cytosol | 3.1.1.5 | WP_114600646.1 or WP_114600617.1 | -
Lysophospholipase L2 (2-acylglycerophosphoglycerol, n-C16:0) | 2-Acyl-sn-glycero-3-phosphoglycerol hexadecanoyl + H2O <=> H+ + Palmitate + Glycerophosphoglycerol | cytosol | 3.1.1.5 | WP_114600646.1 or WP_114600617.1 | -
Lysophospholipase L1 (2-acylglycerophosphoglycerol, n-C16:1) (periplasm) | 1-Acyl-sn-glycero-3-phosphoglycerol hexadec-9-enoyl + H2O <=> Glycerophosphoglycerol + H+ + hexadecenoate | cytosol | 3.1.1.5 | WP_114600646.1 or WP_114600617.1 | -
Lysophospholipase L2 (2-acylglycerophosphoglycerol, n-C12:0) | 2-Acyl-sn-glycero-3-phosphoglycerol dodecanoyl + H2O <=> H+ + ddca + Glycerophosphoglycerol | cytosol | 3.1.1.5 | WP_114600646.1 or WP_114600617.1 | -
Lysophospholipase L1 (2-acylglycerophosphoglycerol, n-C12:0) (periplasm) | 1-Acyl-sn-glycero-3-phosphoglycerol dodecanoyl + H2O <=> H+ + ddca + Glycerophosphoglycerol | cytosol | 3.1.1.5 | WP_114600646.1 or WP_114600617.1 | -
Lysophospholipase L1 (2-acylglycerophosphoglycerol, n-C18:0) (periplasm) | 1-Acyl-sn-glycero-3-phosphoglycerol octadecanoyl + H2O <=> H+ + ocdca + Glycerophosphoglycerol | cytosol | 3.1.1.5 | WP_114600646.1 or WP_114600617.1 | -
Lysophospholipase L2 (2-acylglycerophosphoglycerol, n-C18:0) | 2-Acyl-sn-glycero-3-phosphoglycerol octadecanoyl + H2O <=> H+ + ocdca + Glycerophosphoglycerol | cytosol | 3.1.1.5 | WP_114600646.1 or WP_114600617.1 | -
Lysophospholipase L1 (2-acylglycerophosphoglycerol, n-C14:1) (periplasm) | 1-Acyl-sn-glycero-3-phosphoglycerol tetradec-7-enoyl + H2O <=> H+ + Glycerophosphoglycerol + tetradecenoate | cytosol | 3.1.1.5 | WP_114600646.1 or WP_114600617.1 | -
Lysophospholipase L2 (2-acylglycerophosphoglycerol, n-C14:0) | 2-Acyl-sn-glycero-3-phosphoglycerol tetradecanoyl + H2O <=> H+ + Glycerophosphoglycerol + Myristic acid | cytosol | 3.1.1.5 | WP_114600646.1 or WP_114600617.1 | -
Lysophospholipase L2 (2-acylglycerophosphoglycerol, n-C18:1) | 2-Acyl-sn-glycero-3-phosphoglycerol octadec-11-enoyl + H2O <=> H+ + Glycerophosphoglycerol + octadecenoate | cytosol | 3.1.1.5 | WP_114600646.1 or WP_114600617.1 | -
Lysophospholipase L1 (2-acylglycerophosphoglycerol, n-C14:0) (periplasm) | 1-Acyl-sn-glycero-3-phosphoglycerol tetradecanoyl + H2O <=> H+ + Glycerophosphoglycerol + Myristic acid | cytosol | 3.1.1.5 | WP_114600646.1 or WP_114600617.1 | -
Lysophospholipase L1 (2-acylglycerophosphoglycerol, n-C18:1) (periplasm) | 1-Acyl-sn-glycero-3-phosphoglycerol octadec-11-enoyl + H2O <=> H+ + Glycerophosphoglycerol + octadecenoate | cytosol | 3.1.1.5 | WP_114600646.1 or WP_114600617.1 | -
Lysophospholipase L2 (2-acylglycerophosphoglycerol, n-C16:1) | 2-Acyl-sn-glycero-3-phosphoglycerol hexadec-9-enoyl + H2O <=> H+ + Glycerophosphoglycerol + hexadecenoate | cytosol | 3.1.1.5 | WP_114600646.1 or WP_114600617.1 | -
fatty-acid--CoA ligase (hexadecenoate), peroxisomal | ATP + CoA + hexadecenoate => Hexadecenoyl-CoA + PPi + AMP | cytosol | - | WP_158539756.1 or WP_114601031.1 | -
Lysophospholipase L2 (2-acylglycerophosphoethanolamine, n-C16:1) | 2-Acyl-sn-glycero-3-phosphoethanolamine hexadec-9-enoyl + H2O <=> H+ + Glycerophosphoethanolamine + hexadecenoate | cytosol | 3.1.1.5 | WP_114600646.1 or WP_114600617.1 | -
Lysophospholipase L1 (2-acylglycerophosphoethanolamine, n-C14:1) (periplasm) | 1-Acyl-sn-glycero-3-phosphoethanolamine tetradec-7-enoyl + H2O <=> H+ + Glycerophosphoethanolamine + tetradecenoate | cytosol | 3.1.1.5 | WP_114600646.1 or WP_114600617.1 | -
fatty-acid--CoA ligase (octadecenoate) | ATP + CoA + octadecenoate => Octadecenoyl-CoA + PPi + AMP | cytosol | - | WP_158539756.1 or WP_114601031.1 | -
1-tetradecanoyl-sn-glycerol 3-phosphate O-acyltransferase (n-C14:0) | Myristoyl-ACP + 1-tetradecanoyl-sn-glycerol 3-phosphate + H+ => ACP + 1,2-ditetradecanoyl-sn-glycerol 3-phosphate | cytosol | 2.3.1.51 | WP_114601560.1 | -
CDP-diacylglycerol synthetase (n-C14:0) | CTP + 1,2-ditetradecanoyl-sn-glycerol 3-phosphate => PPi + H+ + CDP-1,2-ditetradecanoylglycerol | cytosol | 2.7.7.41 | WP_114601682.1 | -
Lactose galactohydrolase | LACT + H2O <=> D-Glucose + Galactose | cytosol | 3.2.1.108, 3.2.1.23 | WP_114601089.1 | -
diacylglycerol kinase (n-C14:1) | 1,2-Diacyl-sn-glycerol ditetradec-7-enoyl + ATP => 1,2-ditetradec-7-enoyl-sn-glycerol 3-phosphate + ADP | cytosol | 2.7.1.107 | WP_114601161.1 | -
CDP-diacylglycerol synthetase (n-C14:1) | CTP + 1,2-ditetradec-7-enoyl-sn-glycerol 3-phosphate => CDP-1,2-ditetradec-7-enoylglycerol + PPi + H+ | cytosol | 2.7.7.41 | WP_114601682.1 | -
anteisoheptadecanoyl-Diacylglycerol kinase | 1,2-Dianteisoheptadecanoyl-sn-glycerol + ATP <=> 1,2-dianteisoheptadecanoyl-sn-glycerol 3-phosphate + ADP | cytosol | 2.7.1.107 | WP_114601161.1 | -
anteisoheptadecanoyl-phosphatidate cytidylyltransferase | CTP + 1,2-dianteisoheptadecanoyl-sn-glycerol 3-phosphate => CDP-1,2-dianteisoheptadecanoylglycerol + PPi + H+ | cytosol | 2.7.7.41 | WP_114601682.1 | -
13-methyl-3-oxo-tetra-decanoyl-ACP:NADP+ oxidoreductase | 13-methyl-3-oxo-tetra-decanoyl-ACP + NADPH + H+ <=> 13-methyl-3-hydroxy-tetra-decanoyl-ACP + NADP | cytosol | 1.1.1.0 | WP_114601175.1 | -
13-methyl-3-hydroxy-tetra-decanoyl-ACP hydro-lyase | 13-methyl-3-hydroxy-tetra-decanoyl-ACP <=> 13-methyl-trans-tetra-dec-2-enoyl-ACP + H2O | cytosol | 4.2.1.0 | WP_114602174.1 | -
8-methyl-3-oxo-nonanoyl-ACP:NADP+ oxidoreductase | 8-methyl-3-oxo-nonanoyl-ACP + NADPH + H+ <=> 8-methyl-3-hydroxy-nonanoyl-ACP + NADP | cytosol | 1.1.1.0 | WP_114601175.1 | -
NAD kinase (dTTP) | TTP + NAD => dTDP + NADP + H+ | cytosol | 2.7.1.23 | WP_114602084.1 | -
methionyl aminopeptidase | gly-pro-L + H2O => Glycine + L-Proline | cytosol | - | WP_114600400.1 or WP_080142535.1 or WP_241963652.1 or WP_114600032.1 | -
FACOAL150(anteiso) | fa4 + ATP + CoA => fa4coa + PPi + AMP | cytosol | 6.2.1.3 | WP_158539756.1 or WP_114601031.1 | -
lactate oxidation | L-Lactate + Ubiquinone-8 => Pyruvate + Ubiquinol-8 | cytosol | 1.1.2.3 | WP_114600272.1 | -
UTP:pyruvate 2-O-phosphotransferase | UTP + Pyruvate => UDP + Phosphoenolpyruvate + H+ | cytosol | 2.7.1.40 | WP_114600548.1 | -
pyruvate ferredoxin oxidoreductase | Reducedferredoxin + CO2 + Acetyl-CoA + H+ <=> Oxidizedferredoxin + CoA + Pyruvate | cytosol | 1.2.7.1 | WP_114601400.1 or WP_114601402.1 or WP_114601401.1 or WP_114601402.1 or WP_114601401.1 or WP_114602117.1 or WP_114601399.1 | -
CTP:pyruvate 2-O-phosphotransferase | Pyruvate + CTP => Phosphoenolpyruvate + H+ + CDP | cytosol | 2.7.1.40 | WP_114600548.1 | -
2-Acetolactate pyruvate-lyase (carboxylating) | Pyruvate + 2-Hydroxyethyl-ThPP => TPP + ALCTT | cytosol | 2.2.1.6 | - | -
(S)-2-Aceto-2-hydroxybutanoate pyruvate-lyase (carboxylating) | 2-Oxobutyrate + 2-Hydroxyethyl-ThPP <=> TPP + 2-Aceto-2-hydroxybutanoate | cytosol | 2.2.1.6 | WP_015538691.1 and WP_114602025.1 | -
3-(indol-3-yl)pyruvate:ferredoxin oxidoreductase (decarboxylating,CoA-indole-acetylating) | Indolepyruvate + CoA + Oxidizedferredoxin <=> S-2-(Indol-3-yl)acetyl-CoA + CO2 + Reducedferredoxin | cytosol | 1.2.7.8 | WP_114600226.1 or WP_114601223.1 or WP_114602423.1 or WP_114601224.1 or WP_114602422.1 | -
isopentadecanoyl-Diacylglycerol kinase | 1,2-Diisopentadecanoyl-sn-glycerol + ATP <=> 1,2-diisopentadecanoyl-sn-glycerol 3-phosphate + ADP | cytosol | 2.7.1.107 | WP_114601161.1 | -
isopentadecanoyl-phosphatidate cytidylyltransferase | CTP + 1,2-diisopentadecanoyl-sn-glycerol 3-phosphate => PPi + H+ + CDP-1,2-diisopentadecanoylglycerol | cytosol | 2.7.7.41 | WP_114601682.1 | -
diacylglycerol kinase (n-C18:1) | 1,2-Diacyl-sn-glycerol dioctadec-11-enoyl + ATP <=> 1,2-dioctadec-11-enoyl-sn-glycerol 3-phosphate + ADP | cytosol | 2.7.1.107 | WP_114601161.1 | -
CDP-diacylglycerol synthetase (n-C18:1) | CTP + 1,2-dioctadec-11-enoyl-sn-glycerol 3-phosphate => PPi + H+ + CDP-1,2-dioctadec-11-enoylglycerol | cytosol | 2.7.7.41 | WP_114601682.1 | -
diacylglycerol kinase (n-C16:0) | 1,2-Diacyl-sn-glycerol dihexadecanoyl + ATP => 1,2-dihexadecanoyl-sn-glycerol 3-phosphate + ADP | cytosol | 2.7.1.107 | WP_114601161.1 | -
CDP-diacylglycerol synthetase (n-C16:0) | CTP + 1,2-dihexadecanoyl-sn-glycerol 3-phosphate => PPi + H+ + CDP-1,2-dihexadecanoylglycerol | cytosol | 2.7.7.41 | WP_114601682.1 | -
4-methyl-3-oxo-pentanoyl-ACP:NADP+ oxidoreductase | 4-methyl-3-oxo-pentanoyl-ACP + NADPH + H+ <=> 4-methyl-3-hydroxy-pentanoyl-ACP + NADP | cytosol | 1.1.1.0 | WP_114601175.1 | -
10-methyl-3-oxo-undecanoyl-ACP:NADP+ oxidoreductase | 10-methyl-3-oxo-undecanoyl-ACP + NADPH + H+ <=> 10-methyl-3-hydroxy-undecanoyl-ACP + NADP | cytosol | 1.1.1.0 | WP_114601175.1 | -
5-methyl-3-oxo-hexanoyl-ACP:NADP+ oxidoreductase | 5-methyl-3-oxo-hexanoyl-ACP + NADPH + H+ <=> 5-methyl-3-hydroxy-hexanoyl-ACP + NADP | cytosol | 1.1.1.0 | WP_114601175.1 | -
Undecaprenyl-diphospho-N-acetylmuramoyl-(N-acetylglucosamine)- | Undecaprenyl-diphospho-N-acetylmuramoyl-(N-acetylglucosamine)-L-alanyl-D-glutamyl-L-lysyl-D-alanyl-D-alanine + ATP + NH3 => Undecaprenyl-diphospho-N-acetylmuramoyl-(N-acetylglucosamine)-L-alanyl-D-glutaminyl-L-lysyl-D-alanyl-D-alanine + ADP + Phosphate + H+ | cytosol | 6.3.1.2 | WP_114602145.1 | -
guanylate kinase (GMP:dATP) | dATP + H+ + GMP <=> dADP + GDP | cytosol | - | WP_114601143.1 | -